Exchange/demand reaction in Citrobacter youngae ATCC 29220
Subsystem of AGORA 1.03 Citrobacter youngae ATCC 29220, a genome-scale metabolic model of Citrobacter youngae ATCC 29220. It holds 214 reactions and 108 genes.

1. Demand for ATP, Cytosolic (DM_atp_c_)
   ATP + H2O → ADP + H+ + phosphate  (cytosol)

2. exchange reaction for Pyridoxamine (EX_pydam(e))
   Pyridoxamine ⇌  (extracellular space)
   Genes: 500640.5.peg.1459 or 500640.5.peg.2682

3. exchange reaction for Pyridoxal (EX_pydx(e))
   Pyridoxal ⇌  (extracellular space)
   Genes: 500640.5.peg.1459 or 500640.5.peg.2682

4. exchange reaction for Pyridoxine (EX_pydxn(e))
   Pyridoxine ⇌  (extracellular space)
   Genes: 500640.5.peg.1459 or 500640.5.peg.2682

5. DNA replication (dreplication)
   → DNA replication  (cytosol)
   Genes: (500640.5.peg.1109 and 500640.5.peg.126 and 500640.5.peg.1792 and 500640.5.peg.2382 and 500640.5.peg.2674 and 500640.5.peg.2740 and 500640.5.peg.3007 and 500640.5.peg.3158 and 500640.5.peg.3684 and 500640.5.peg.3694 and 500640.5.peg.3731 and 500640.5.peg.4426 and 500640.5.peg.4542 and 500640.5.peg.46 and 500640.5.peg.4613 and 500640.5.peg.47 and 500640.5.peg.50 and 500640.5.peg.984) or (500640.5.peg.1109 and 500640.5.peg.126 and 500640.5.peg.1792 and 500640.5.peg.2382 and 500640.5.peg.2674 and 500640.5.peg.3007 and 500640.5.peg.3158 and 500640.5.peg.3684 and 500640.5.peg.3694 and 500640.5.peg.4426 and 500640.5.peg.4542 and 500640.5.peg.46 and 500640.5.peg.4613 and 500640.5.peg.47 and 500640.5.peg.50 and 500640.5.peg.984)

6. Protein biosynthesis (pbiosynthesis)
   → Protein biosynthesis  (cytosol)
   Genes: (500640.5.peg.1099 and 500640.5.peg.1319 and 500640.5.peg.1321 and 500640.5.peg.1322 and 500640.5.peg.1323 and 500640.5.peg.1324 and 500640.5.peg.1418 and 500640.5.peg.1458 and 500640.5.peg.162 and 500640.5.peg.163 and 500640.5.peg.1972 and 500640.5.peg.1980 and 500640.5.peg.2256 and 500640.5.peg.236 and 500640.5.peg.237 and 500640.5.peg.2512 and 500640.5.peg.2767 and 500640.5.peg.2992 and 500640.5.peg.2993 and 500640.5.peg.3043 and 500640.5.peg.3160 and 500640.5.peg.3397 and 500640.5.peg.3432 and 500640.5.peg.3522 and 500640.5.peg.3523 and 500640.5.peg.3524 and 500640.5.peg.3730 and 500640.5.peg.3838 and 500640.5.peg.3858 and 500640.5.peg.3904 and 500640.5.peg.3905 and 500640.5.peg.392 and 500640.5.peg.3950 and 500640.5.peg.3954 and 500640.5.peg.4059 and 500640.5.peg.424 and 500640.5.peg.425 and 500640.5.peg.4287 and 500640.5.peg.431 and 500640.5.peg.432 and 500640.5.peg.433 and 500640.5.peg.434 and 500640.5.peg.435 and 500640.5.peg.436 and 500640.5.peg.437 and 500640.5.peg.438 and 500640.5.peg.439 and 500640.5.peg.440 and 500640.5.peg.441 and 500640.5.peg.442 and 500640.5.peg.443 and 500640.5.peg.444 and 500640.5.peg.445 and 500640.5.peg.446 and 500640.5.peg.447 and 500640.5.peg.448 and 500640.5.peg.449 and 500640.5.peg.45 and 500640.5.peg.450 and 500640.5.peg.451 and 500640.5.peg.453 and 500640.5.peg.454 and 500640.5.peg.455 and 500640.5.peg.456 and 500640.5.peg.458 and 500640.5.peg.4612 and 500640.5.peg.465 and 500640.5.peg.557 and 500640.5.peg.559 and 500640.5.peg.560 and 500640.5.peg.630 and 500640.5.peg.823 and 500640.5.peg.825 and 500640.5.peg.969 and 500640.5.peg.988 and 500640.5.peg.994) or (500640.5.peg.1099 and 500640.5.peg.1319 and 500640.5.peg.1321 and 500640.5.peg.1322 and 500640.5.peg.1323 and 500640.5.peg.1324 and 500640.5.peg.1418 and 500640.5.peg.1458 and 500640.5.peg.162 and 500640.5.peg.163 and 500640.5.peg.1972 and 500640.5.peg.1980 and 500640.5.peg.2256 and 500640.5.peg.236 and 500640.5.peg.237 and 500640.5.peg.2512 and 500640.5.peg.2767 and 500640.5.peg.3043 and 500640.5.peg.3160 and 500640.5.peg.3397 and 500640.5.peg.3432 and 500640.5.peg.3522 and 500640.5.peg.3523 and 500640.5.peg.3524 and 500640.5.peg.3730 and 500640.5.peg.3838 and 500640.5.peg.3858 and 500640.5.peg.3904 and 500640.5.peg.3905 and 500640.5.peg.3950 and 500640.5.peg.3954 and 500640.5.peg.4059 and 500640.5.peg.424 and 500640.5.peg.425 and 500640.5.peg.4287 and 500640.5.peg.431 and 500640.5.peg.432 and 500640.5.peg.433 and 500640.5.peg.434 and 500640.5.peg.435 and 500640.5.peg.436 and 500640.5.peg.437 and 500640.5.peg.438 and 500640.5.peg.439 and 500640.5.peg.440 and 500640.5.peg.441 and 500640.5.peg.442 and 500640.5.peg.443 and 500640.5.peg.444 and 500640.5.peg.445 and 500640.5.peg.446 and 500640.5.peg.447 and 500640.5.peg.448 and 500640.5.peg.449 and 500640.5.peg.45 and 500640.5.peg.450 and 500640.5.peg.451 and 500640.5.peg.453 and 500640.5.peg.454 and 500640.5.peg.455 and 500640.5.peg.456 and 500640.5.peg.458 and 500640.5.peg.4612 and 500640.5.peg.465 and 500640.5.peg.557 and 500640.5.peg.559 and 500640.5.peg.560 and 500640.5.peg.630 and 500640.5.peg.823 and 500640.5.peg.825 and 500640.5.peg.969 and 500640.5.peg.988 and 500640.5.peg.994) or (500640.5.peg.1099 and 500640.5.peg.1319 and 500640.5.peg.1321 and 500640.5.peg.1322 and 500640.5.peg.1323 and 500640.5.peg.1324 and 500640.5.peg.1458 and 500640.5.peg.162 and 500640.5.peg.163 and 500640.5.peg.1972 and 500640.5.peg.1980 and 500640.5.peg.2256 and 500640.5.peg.236 and 500640.5.peg.237 and 500640.5.peg.2512 and 500640.5.peg.2767 and 500640.5.peg.3043 and 500640.5.peg.3160 and 500640.5.peg.3397 and 500640.5.peg.3432 and 500640.5.peg.3522 and 500640.5.peg.3523 and 500640.5.peg.3524 and 500640.5.peg.3730 and 500640.5.peg.3838 and 500640.5.peg.3858 and 500640.5.peg.3904 and 500640.5.peg.3905 and 500640.5.peg.392 and 500640.5.peg.3950 and 500640.5.peg.3954 and 500640.5.peg.4059 and 500640.5.peg.424 and 500640.5.peg.425 and 500640.5.peg.4287 and 500640.5.peg.431 and 500640.5.peg.432 and 500640.5.peg.433 and 500640.5.peg.434 and 500640.5.peg.435 and 500640.5.peg.436 and 500640.5.peg.437 and 500640.5.peg.438 and 500640.5.peg.439 and 500640.5.peg.440 and 500640.5.peg.441 and 500640.5.peg.442 and 500640.5.peg.443 and 500640.5.peg.444 and 500640.5.peg.445 and 500640.5.peg.446 and 500640.5.peg.447 and 500640.5.peg.448 and 500640.5.peg.449 and 500640.5.peg.45 and 500640.5.peg.450 and 500640.5.peg.451 and 500640.5.peg.453 and 500640.5.peg.454 and 500640.5.peg.455 and 500640.5.peg.456 and 500640.5.peg.458 and 500640.5.peg.4612 and 500640.5.peg.465 and 500640.5.peg.557 and 500640.5.peg.559 and 500640.5.peg.560 and 500640.5.peg.630 and 500640.5.peg.823 and 500640.5.peg.825 and 500640.5.peg.969 and 500640.5.peg.988 and 500640.5.peg.994)

7. RNA transcription (rtranscription)
   → RNA transcription  (cytosol)
   Genes: 500640.5.peg.189 and 500640.5.peg.2469 and 500640.5.peg.2831 and 500640.5.peg.3525 and 500640.5.peg.3527 and 500640.5.peg.3714 and 500640.5.peg.3732 and 500640.5.peg.3842 and 500640.5.peg.3951 and 500640.5.peg.3952 and 500640.5.peg.44 and 500640.5.peg.457

Boundary reactions, cytosol, leaves the system: 4-Hydroxy-benzyl alcohol; 5-deoxyribose; S-Adenosyl-4-methylthio-2-oxobutanoate; Biotin; cardiolipin (tetratetradecanoyl, n-C14:0); cardiolipin (tetrahexadecanoyl, n-C16:0); cardiolipin (tetraoctadecanoyl, n-C18:0); cardiolipin (14-methyl-pentadecanoyl, iso-C16); 5-Deoxyadenosine; KDO(2)-lipid IV(A) with laurate.

Boundary reactions, cytosol, both ways: 4,5-dihydroxy-2,3-pentanedione; Produced biomass; 5,6-Dimethylbenzimidazole; Sulfur.

Boundary reactions, extracellular space, both ways: (S)-propane-1,2-diol; Propane-1,3-diol; 2-Dehydro-3-deoxy-D-gluconate; 3-(3-hydroxy-phenyl)propionate; 4-Aminobutanoate; 4-hydroxybenzoate; L-cysteate(1-); acetate; acetaldehyde; N-acetyl-D-glucosamine; Adenosine; Adenosylcobalamin; 2-Oxoglutarate; D-alanine; L-alanine; L-alanyl-L-aspartate; L-alanyl-L-glutamine; L-alanyl-L-glutamate; L-alanylglycine; L-alanyl-L-histidine; L-alanyl-L-leucine; L-alanyl-L-threonine; L-arabinose; L-argininium(1+); L-asparagine; arsenite; arsenate; L-aspartate(1-); (R)-3-hydroxybutyrate; Biotin; butyrate; butanesulfonate; calcium(2+); Cob(I)alamin; Cob(II)alamin; Cadmium; cellobiose; L-cysteinylglycine; Choline; trans-Cinnamate; Citrate; Chloride; carbon dioxide; Co2+; L-Carnitine; cytosine; crotonobetaine; Cu2+; L-cysteine; Cytidine; 2-deoxyadenosine; Deoxycytidine; laurate; Deoxyguanosine; 2,3-dihydroxicinnamic acid; 3-(2,3-Dihydroxyphenyl)propanoate; Deoxyinosine; Dimethyl sulfide; Dimethyl sulfoxide; 2-deoxy-D-ribose; Deoxyuridine; etha; ethanesulfonate; ethanol; Fe2+; Fe3+; Ferrichrome; Formate; D-Fructose; L-Fucose 1-phosphate; L-fucose; Fumarate; D-Glucose 6-phosphate; D-Galactose; D-Galactarate; D-Galactonate; galactitol; D-Galacturonate; D-Glucosamine; gamma-butyrobetaine; glycolaldehyde; D-glucose; D-gluconate; D-glucarate(2-); D-glucuronate; L-glutamine; L-glutamate(1-); Glycine; Glycyl-L-asparagine; Glycyl-L-aspartate; glycine betaine; Glycerol; Glycerol 3-phosphate; Gly-Cys; Glycyl-L-glutamine; Glycyl-L-glutamate; Glycylleucine; Glycyl-L-methionine; Glycylphenylalanine; Glycylproline; Glycyl-L-tyrosine; Guanosine; proton; Hydrogen; Water; Hydrogen sulfide; Hexadecanoate (n-C16:0); hexanesulfonate; Hg2+; L-histidine; Hypoxanthine; L-Idonate; L-isoleucine; Indole; Inosine; Isethionic acid; potassium; (R)-lactate; (S)-lactate; Lactose; L-leucine; L-lysinium(1+); (S)-malate(2-); Maltose; Maltohexaose; maltotriose; D-Mannose; D-Mannose 6-phosphate; mannotriose (beta-1,4); Melibiose; D-Methionine; L-methionine; L-methionyl-L-alanine; L-methionine-R-sulfoxide; L-Methionine Sulfoxide; magnesium; Mn2+; D-Mannitol; 3-(n-Morpholino)Propanesulfonic Acid; methanesulfonate; Sodium; Nicotinate; Ammonium; nickel; NMN; Nitrite; Nitrate; O2; octadecanoate (n-C18:0); Ornithine.

Boundary reactions, extracellular space, both ways: Lead; L-phenylalanine; hydrogenphosphate; (R)-Pantothenate; propionate; Diphosphate; Phenylpropanoate; L-proline; Putrescine; D-ribose; L-Rhamnose; D-glucitol; selenate; selenite; D-serine; L-serine; Sulfite; sulfate; Spermidine; Stachyose; Succinate; Sucrose; sulfoacetate; Taurine; Tetrathionate; Thiamin; L-threonine; Thymidine; trimethylamine; Trimethylamine N-oxide; Trehalose; L-tryptophan; thiosulfate(2-); tetradecanoate (n-C14:0); L-tyrosine; uracil; Urea; Uridine; L-valine; Xanthine; xanthosine; aldehydo-D-xylose; Zinc.

Genes: 500640.5.peg.1459, 500640.5.peg.2682, 500640.5.peg.1109, 500640.5.peg.126, 500640.5.peg.1792, 500640.5.peg.2382, 500640.5.peg.2674, 500640.5.peg.2740, 500640.5.peg.3007, 500640.5.peg.3158, 500640.5.peg.3684, 500640.5.peg.3694, 500640.5.peg.3731, 500640.5.peg.4426, 500640.5.peg.4542, 500640.5.peg.46, 500640.5.peg.4613, 500640.5.peg.47, 500640.5.peg.50, 500640.5.peg.984, 500640.5.peg.1099, 500640.5.peg.1319, 500640.5.peg.1321, 500640.5.peg.1322, 500640.5.peg.1323, 500640.5.peg.1324, 500640.5.peg.1418, 500640.5.peg.1458, 500640.5.peg.162, 500640.5.peg.163, 500640.5.peg.1972, 500640.5.peg.1980, 500640.5.peg.2256, 500640.5.peg.236, 500640.5.peg.237, 500640.5.peg.2512, 500640.5.peg.2767, 500640.5.peg.2992, 500640.5.peg.2993, 500640.5.peg.3043, 500640.5.peg.3160, 500640.5.peg.3397, 500640.5.peg.3432, 500640.5.peg.3522, 500640.5.peg.3523, 500640.5.peg.3524, 500640.5.peg.3730, 500640.5.peg.3838, 500640.5.peg.3858, 500640.5.peg.3904, 500640.5.peg.3905, 500640.5.peg.392, 500640.5.peg.3950, 500640.5.peg.3954, 500640.5.peg.4059, 500640.5.peg.424, 500640.5.peg.425, 500640.5.peg.4287, 500640.5.peg.431, 500640.5.peg.432, 500640.5.peg.433, 500640.5.peg.434, 500640.5.peg.435, 500640.5.peg.436, 500640.5.peg.437, 500640.5.peg.438, 500640.5.peg.439, 500640.5.peg.440, 500640.5.peg.441, 500640.5.peg.442, 500640.5.peg.443, 500640.5.peg.444, 500640.5.peg.445, 500640.5.peg.446, 500640.5.peg.447, 500640.5.peg.448, 500640.5.peg.449, 500640.5.peg.45, 500640.5.peg.450, 500640.5.peg.451, 500640.5.peg.453, 500640.5.peg.454, 500640.5.peg.455, 500640.5.peg.456, 500640.5.peg.458, 500640.5.peg.4612, 500640.5.peg.465, 500640.5.peg.557, 500640.5.peg.559, 500640.5.peg.560, 500640.5.peg.630, 500640.5.peg.823, 500640.5.peg.825, 500640.5.peg.969, 500640.5.peg.988, 500640.5.peg.994, 500640.5.peg.189, 500640.5.peg.2469, 500640.5.peg.2831, 500640.5.peg.3525, 500640.5.peg.3527, 500640.5.peg.3714, 500640.5.peg.3732, 500640.5.peg.3842, 500640.5.peg.3951, 500640.5.peg.3952, 500640.5.peg.44, 500640.5.peg.457